Transport in Klebsiella pneumoniae VAKPC276
Subsystem of AGORA2 Klebsiella pneumoniae VAKPC276, a genome-scale metabolic model of Klebsiella pneumoniae VAKPC276, version 2.01. It holds 8 reactions.
Reactions are grouped by the subsystem they have in other AGORA2 strains.

- 5-Aminosalicylic Acid (Mesalamine) [periplasm] + ATP [cytoplasm] + H2O [cytoplasm] → 5-Aminosalicylic Acid (Mesalamine) [cytoplasm] + ADP [cytoplasm] + H+ [cytoplasm] + phosphate [cytoplasm]. 5-aminosalicylic acid ABC transporter, periplasmatic, no gene assigned.
- N-Acetyl-5-Aminosalicylic Acid [cytoplasm] + ATP [cytoplasm] + H2O [cytoplasm] → N-Acetyl-5-Aminosalicylic Acid [periplasm] + ADP [cytoplasm] + H+ [cytoplasm] + phosphate [cytoplasm]. N-Acetyl-5-Aminosalicylic Acid ABC transporter, periplasmatic, no gene assigned.
- N-Acetylisoniazid [cytoplasm] + ATP [cytoplasm] + H2O [cytoplasm] → N-Acetylisoniazid [periplasm] + ADP [cytoplasm] + H+ [cytoplasm] + phosphate [cytoplasm]. N-Acetylisoniazid ABC transporter, periplasmatic, no gene assigned.
- benzoate [periplasm] ⇌ benzoate [cytoplasm]. Benzoate Transport (Diffusion), periplasmatic, no gene assigned.
- ATP [cytoplasm] + H2O [cytoplasm] + Isoniazid [periplasm] → ADP [cytoplasm] + H+ [cytoplasm] + Isoniazid [cytoplasm] + phosphate [cytoplasm]. Isoniazid ABC transporter, periplasmatic, no gene assigned.
- mucolactone [extracellular] ⇌ mucolactone [periplasm]. Mucolactone diffusion extracellular to periplasm, no gene assigned.
- H+ [periplasm] + mucolactone [periplasm] ⇌ H+ [cytoplasm] + mucolactone [cytoplasm]. Mucolactone transport in via proton symport reversible periplasmatic, no gene assigned.
- H+ [periplasm] + Trimethylamine N-oxide [periplasm] ⇌ H+ [cytoplasm] + Trimethylamine N-oxide [cytoplasm]. Trimethylamine N-oxide transport via proton symport, reversible, periplasmatic, no gene assigned.